Fatty acid degradation in Mus musculus
Subsystem of Path2Models BMID000000141688, a genome-scale metabolic model of Mus musculus. It holds 36 reactions and 71 genes.
The model assigns no subsystems; reactions are grouped by the KEGG pathway of their KEGG reaction, so a group may be only a fragment of its pathway. Arrows are two-way because the pipeline did not curate directions.

- CoA + 3-oxopalmitoyl-CoA(4-) <-> acetyl-CoA(4-) + myristoyl-CoA(4-) in the intracellular. myristoyl-CoA:acetylCoA C-myristoyltransferase (EC 2.3.1.155, 2.3.1.16, 2.3.1.9), encoded by Hadhb or Acaa2 or Acaa1a or Acaa1b. KEGG R03991.
- CoA + 3-oxotetradecanoyl-CoA <-> acetyl-CoA(4-) + lauroyl-CoA(4-) in the intracellular. Lauroyl-CoA:acetyl-CoA C-acyltransferase (EC 2.3.1.155, 2.3.1.16, 2.3.1.9), encoded by Hadhb or Acaa2 or Acaa1a or Acaa1b. KEGG R03858.
- CoA + 3-oxolauroyl-CoA <-> acetyl-CoA(4-) + decanoyl-CoA in the intracellular. Decanoyl-CoA:acetyl-CoA C-acyltransferase (EC 2.3.1.155, 2.3.1.16, 2.3.1.9), encoded by Hadhb or Acaa2 or Acaa1a or Acaa1b. KEGG R04742.
- CoA + 3-oxodecanoyl-CoA <-> acetyl-CoA(4-) + octanoyl-CoA(4-) in the intracellular. Octanoyl-CoA:acetyl-CoA C-acyltransferase (EC 2.3.1.155, 2.3.1.16, 2.3.1.9), encoded by Hadhb or Acaa2 or Acaa1a or Acaa1b. KEGG R03778.
- CoA + 3-oxooctanoyl-CoA <-> acetyl-CoA(4-) + hexanoyl-CoA in the intracellular. Hexanoyl-CoA:acetyl-CoA C-acyltransferase (EC 2.3.1.155, 2.3.1.16, 2.3.1.9), encoded by Hadhb or Acaa2 or Acaa1a or Acaa1b. KEGG R04747.
- CoA + 3-oxohexanoyl-CoA <-> acetyl-CoA(4-) + butanoyl-CoA in the intracellular. butanoyl-CoA:acetyl-CoA C-butanoyltransferase (EC 2.3.1.155, 2.3.1.16, 2.3.1.9), encoded by Hadhb or Acaa2 or Acat1 or Acat2 or Acaa1a or Acaa1b. KEGG R01177.
- CoA + acetoacetyl-CoA(4-) <-> 2 acetyl-CoA(4-) in the intracellular. Acetyl-CoA:acetyl-CoA C-acetyltransferase (EC 2.3.1.16, 2.3.1.9), encoded by Acat1 or Acat2. KEGG R00238.
- H(+) + crotonoyl-CoA(4-) + FADH2 <-> H(+) + butanoyl-CoA + FAD in the intracellular. Butanoyl-CoA:oxygen 2-oxidoreductase (EC 1.3.3.6, 1.3.8.1, 1.3.8.7, 1.3.99.-, 1.3.99.2, 1.3.99.3), encoded by Acadsb or Acads or Acadm or Acox1 or Acox3. KEGG R01175.
- H(+) + FADH2 + trans-hex-2-enoyl-CoA <-> H(+) + hexanoyl-CoA + FAD in the intracellular. Hexanoyl-CoA:(acceptor) 2,3-oxidoreductase (EC 1.3.3.6, 1.3.8.1, 1.3.8.7, 1.3.8.8, 1.3.99.-, 1.3.99.13, 1.3.99.2, 1.3.99.3), encoded by Acadsb or Acads or Acadm or Acadl or Acox1 or Acox3 or Mecr. KEGG R04751.
- H(+) + octanoyl-CoA(4-) + FAD <-> H(+) + FADH2 + trans-oct-2-enoyl-CoA in the intracellular. Octanoyl-CoA:oxygen 2-oxidoreductase (EC 1.3.3.6, 1.3.8.7, 1.3.8.8, 1.3.99.-, 1.3.99.13, 1.3.99.3), encoded by Acadm or Acadl or Acox1 or Acox3 or Mecr. KEGG R03777.
- H2O + trans-oct-2-enoyl-CoA <-> (S)-3-hydroxyoctanoyl-CoA in the intracellular. (S)-Hydroxyoctanoyl-CoA hydro-lyase (EC 4.2.1.17, 4.2.1.74), encoded by Echs1 or Hadha or Ehhadh. KEGG R04746.
- H(+) + NADH(2-) + 3-oxooctanoyl-CoA <-> (S)-3-hydroxyoctanoyl-CoA + NAD(+) in the intracellular. (S)-hydroxyoctanoyl-CoA:NAD+ oxidoreductase (EC 1.1.1.211, 1.1.1.35), encoded by Hadha or Hadh or Ehhadh. KEGG R04745.
- H(+) + NADH(2-) + 3-oxopalmitoyl-CoA(4-) <-> NAD(+) + (S)-3-hydroxypalmitoyl-CoA in the intracellular. (S)-3-Hydroxyhexadecanoyl-CoA:NAD+ oxidoreductase (EC 1.1.1.211, 1.1.1.35), encoded by Hadha or Hadh or Ehhadh. KEGG R04737.
- H2O + (E)-hexadec-2-enoyl-CoA <-> (S)-3-hydroxypalmitoyl-CoA in the intracellular. (S)-3-Hydroxyhexadecanoyl-CoA hydro-lyase (EC 4.2.1.17, 4.2.1.74), encoded by Echs1 or Hadha or Ehhadh. KEGG R04738.
- H(+) + NADH(2-) + 3-oxotetradecanoyl-CoA <-> (S)-3-hydroxytetradecanoyl-CoA + NAD(+) in the intracellular. (S)-3-Hydroxytetradecanoyl-CoA:NAD+ oxidoreductase (EC 1.1.1.211, 1.1.1.35), encoded by Hadha or Hadh or Ehhadh. KEGG R04739.
- H2O + trans-tetradec-2-enoyl-CoA <-> (S)-3-hydroxytetradecanoyl-CoA in the intracellular. (S)-3-Hydroxytetradecanoyl-CoA hydro-lyase (EC 4.2.1.17, 4.2.1.74), encoded by Echs1 or Hadha or Ehhadh. KEGG R04740.
- H(+) + NADH(2-) + 3-oxolauroyl-CoA <-> (S)-3-hydroxylauroyl-CoA + NAD(+) in the intracellular. (S)-3-hydroxydodecanoyl-CoA:NAD+ oxidoreductase (EC 1.1.1.211, 1.1.1.35), encoded by Hadha or Hadh or Ehhadh. KEGG R04741.
- H2O + trans-dodec-2-enoyl-CoA(4-) <-> (S)-3-hydroxylauroyl-CoA in the intracellular. (S)-3-Hydroxydodecanoyl-CoA hydro-lyase (EC 4.2.1.17, 4.2.1.74), encoded by Echs1 or Hadha or Ehhadh. KEGG R04170.
- H(+) + NADH(2-) + 3-oxodecanoyl-CoA <-> (S)-3-hydroxydecanoyl-CoA + NAD(+) in the intracellular. (S)-hydroxydecanoyl-CoA:NAD+ oxidoreductase (EC 1.1.1.211, 1.1.1.35), encoded by Hadha or Hadh or Ehhadh. KEGG R04743.
- H2O + trans-dec-2-enoyl-CoA <-> (S)-3-hydroxydecanoyl-CoA in the intracellular. (S)-Hydroxydecanoyl-CoA hydro-lyase (EC 4.2.1.17, 4.2.1.74), encoded by Echs1 or Hadha or Ehhadh. KEGG R04744.
- H(+) + NADH(2-) + 3-oxohexanoyl-CoA <-> (S)-3-hydroxyhexanoyl-CoA + NAD(+) in the intracellular. (S)-hydroxyhexanoyl-CoA:NAD+ oxidoreductase (EC 1.1.1.211, 1.1.1.35), encoded by Hadha or Hadh or Ehhadh. KEGG R04748.
- H2O + trans-hex-2-enoyl-CoA <-> (S)-3-hydroxyhexanoyl-CoA in the intracellular. (S)-Hydroxyhexanoyl-CoA hydro-lyase (EC 4.2.1.-, 4.2.1.17, 4.2.1.74), encoded by Echs1 or Hadha or Ehhadh. KEGG R04749.
- H(+) + NADH(2-) + acetoacetyl-CoA(4-) <-> (S)-3-hydroxybutanoyl-CoA(4-) + NAD(+) in the intracellular. (S)-3-Hydroxybutanoyl-CoA:NAD+ oxidoreductase (EC 1.1.1.157, 1.1.1.211, 1.1.1.35), encoded by Hadh or Ehhadh. KEGG R01975.
- H2O + crotonoyl-CoA(4-) <-> (S)-3-hydroxybutanoyl-CoA(4-) in the intracellular. (S)-3-Hydroxybutanoyl-CoA hydro-lyase (EC 4.2.1.-, 4.2.1.116, 4.2.1.17, 4.2.1.55), encoded by Ehhadh or Echs1 or Hadha. KEGG R03026.
- H(+) + NADH(2-) + aldehyde <-> NAD(+) + a primary alcohol in the intracellular. primary_alcohol:NAD+ oxidoreductase (EC 1.1.1.1, 1.1.1.71), encoded by Adh1 or Adh7 or Adh5 or Adh4 or MetaCyc_MGI_87921_MONOMER or MetaCyc_MGI_1349472_MONOMER or MetaCyc_MGI_87929_MONOMER or MetaCyc_MGI_2446626_MONOMER or MetaCyc_MGI_87926_MONOMER or MetaCyc_MGI_92631_MONOMER. KEGG R00623, R07326.
- H2O + aldehyde + NAD(+) <-> 2 H(+) + NADH(2-) + fatty acid anion in the intracellular. Aldehyde:NAD+ oxidoreductase (EC 1.2.1.3, 1.2.1.5), encoded by Aldh7a1 or Aldh2 or Aldh3a2 or Aldh9a1 or Aldh1b1 or MetaCyc_MGI_1347050_MONOMER or MetaCyc_MGI_99596_MONOMER or MetaCyc_MGI_1919785_MONOMER or MetaCyc_MGI_108186_MONOMER or MetaCyc_MGI_1353452_MONOMER or MetaCyc_MGI_99600_MONOMER or MetaCyc_MGI_1861622_MONOMER. KEGG R00538, R00631.
- H2O + an oxidized rubredoxin + omega-hydroxy fatty acid <-> dioxygen + a reduced rubredoxin + fatty acid anion in the intracellular. Fatty acid,reduced rubredoxin:oxygen oxidoreductase (omega-hydroxylating) (EC 1.14.15.3), encoded by Cyp4a32 or Cyp4a10 or Cyp4a12b or Cyp4a14 or Cyp4a29 or Cyp4a12a or Cyp4a30b or Cyp4a31. KEGG R01347.
- H2O + an oxidized flavoprotein + omega-hydroxy fatty acid <-> a reduced flavoprotein + dioxygen + fatty acid anion in the intracellular. Fatty acid,reduced-flavoprotein:oxygen oxidoreductase (omega-hydroxylating) (EC 1.14.15.3), encoded by Cyp4a32 or Cyp4a10 or Cyp4a12b or Cyp4a14 or Cyp4a29 or Cyp4a12a or Cyp4a30b or Cyp4a31. KEGG R01348.
- H(+) + FADH2 + trans-dec-2-enoyl-CoA <-> H(+) + decanoyl-CoA + FAD in the intracellular. Decanoyl-CoA:(acceptor) 2,3-oxidoreductase (EC 1.3.3.6, 1.3.8.7, 1.3.8.8, 1.3.99.-, 1.3.99.13, 1.3.99.3), encoded by Acadm or Acadl or Acox1 or Acox3 or Mecr. KEGG R04754.
- H(+) + lauroyl-CoA(4-) + FAD <-> H(+) + FADH2 + trans-dodec-2-enoyl-CoA(4-) in the intracellular. Lauroyl-CoA:(acceptor) 2,3-oxidoreductase (EC 1.3.3.6, 1.3.8.7, 1.3.8.8, 1.3.99.-, 1.3.99.13, 1.3.99.3), encoded by Acadm or Acadl or Acox1 or Acox3 or Mecr. KEGG R03857.
- H(+) + myristoyl-CoA(4-) + FAD <-> H(+) + FADH2 + trans-tetradec-2-enoyl-CoA in the intracellular. Tetradecanoyl-CoA:(acceptor) 2,3-oxidoreductase (EC 1.3.3.6, 1.3.8.7, 1.3.8.8, 1.3.8.9, 1.3.99.-, 1.3.99.13, 1.3.99.3), encoded by Acadm or Acadl or Acox1 or Acox3 or Acadvl or Mecr. KEGG R03990.
- trans,cis-Lauro-2,6-dienoyl-CoA <-> cis,cis-3,6-Dodecadienoyl-CoA in the intracellular. cis,cis-3,6-Dodecadienoyl-CoA delta3-cis-delta2-trans-isomerase (EC 5.3.3.8), encoded by Eci1 or Eci2 or Ehhadh. KEGG R04756.
- H(+) + CO(2) + crotonoyl-CoA(4-) + FADH2 <-> 2 H(+) + glutaryl-CoA(5-) + FAD in the intracellular. Glutaryl-CoA:(acceptor) 2,3-oxidoreductase (decarboxylating) (EC 1.3.8.6, 1.3.99.7), encoded by Gcdh. KEGG R02487.
- H(+) + palmitoyl-CoA + FAD <-> H(+) + FADH2 + (E)-hexadec-2-enoyl-CoA in the intracellular. Palmitoyl-CoA:oxygen 2-oxidoreductase (EC 1.3.3.6, 1.3.8.7, 1.3.8.8, 1.3.8.9, 1.3.99.-, 1.3.99.13, 1.3.99.3), encoded by Acadm or Acadl or Acox1 or Acox3 or Acadvl or Mecr. KEGG R01279.
- diphosphate(3-) + AMP + palmitoyl-CoA <-> palmitate + CoA + ATP in the intracellular. Palmitate:CoA ligase (AMP-forming) (EC 6.2.1.12, 6.2.1.3), encoded by Acsl1 or Acsl6 or Acsbg2 or Acsl5 or Acsl4 or Acsl3 or Acsbg1 or Ppt1 or Ppt2 or MetaCyc_MGI_3587728_MONOMER or MetaCyc_MGI_1347099_MONOMER or MetaCyc_MGI_1921455_MONOMER. KEGG R01280.
- (R)-carnitine + palmitoyl-CoA <-> CoA + (S)-palmitoylcarnitine in the intracellular. Palmitoyl-CoA:L-carnitine O-palmitoyltransferase (EC 2.3.1.21), encoded by Cpt1a or Cpt1b or Cpt2 or Cpt1c or MetaCyc_MGI_1098296_MONOMER or MetaCyc_MGI_1098297_MONOMER or MetaCyc_MGI_2446526_MONOMER or MetaCyc_MGI_109176_MONOMER. KEGG R01923.

Genes: Echs1, Hadha, Ehhadh, Hadh, Hadhb, Acaa2, Acaa1a, Acaa1b, Acat1, Acat2, Acadsb, Acads, Acadm, Acadl, Acox1, Acox3, Mecr, Eci1, Eci2, Adh1, Adh7, Adh5, Adh4, MetaCyc_MGI_87921_MONOMER, MetaCyc_MGI_1349472_MONOMER, MetaCyc_MGI_87929_MONOMER, MetaCyc_MGI_2446626_MONOMER, MetaCyc_MGI_87926_MONOMER, MetaCyc_MGI_92631_MONOMER, Gcdh, Acadvl, Aldh7a1, Aldh2, Aldh3a2, Aldh9a1, Aldh1b1, MetaCyc_MGI_1347050_MONOMER, MetaCyc_MGI_99596_MONOMER, MetaCyc_MGI_1919785_MONOMER, MetaCyc_MGI_108186_MONOMER, MetaCyc_MGI_1353452_MONOMER, MetaCyc_MGI_99600_MONOMER, MetaCyc_MGI_1861622_MONOMER, Cyp4a32, Cyp4a10, Cyp4a12b, Cyp4a14, Cyp4a29, Cyp4a12a, Cyp4a30b, Cyp4a31, Acsl1, Acsl6, Acsbg2, Acsl5, Acsl4, Acsl3, Acsbg1, Ppt1, Ppt2, MetaCyc_MGI_3587728_MONOMER, MetaCyc_MGI_1347099_MONOMER, MetaCyc_MGI_1921455_MONOMER, Cpt1a, Cpt1b, Cpt2, Cpt1c, MetaCyc_MGI_1098296_MONOMER, MetaCyc_MGI_1098297_MONOMER, MetaCyc_MGI_2446526_MONOMER, MetaCyc_MGI_109176_MONOMER